Cholesterol biosynthesis 2 in an organism or community that the file does not name
Subsystem of workspaceWorkingMsiModel25Aug (franciscozorrilla/Chalmers-iGEM2018), a genome-scale metabolic model of an organism or community that the file does not name. It holds 3 reactions.

1. HMR_1533, EC 1.3.1.72
   m01066c + m02039c + m02555c => m02343c + m02554c

2. HMR_1558, EC 1.14.21.6
   m02039c + m02343c + m02555c + m02630c => 2 m02040c + m02554c + m02805c

3. Cholesterol:NADP+ Delta7-Oxidoreductase (HMR_1565), EC 1.3.1.21
   m02039c + m02555c + m02805c => m01450c + m02554c